Threonine and Lysine Metabolism in an organism or community that the file does not name
Subsystem of 598 (SBRG/Pseudomonas_putida_GEMs), a genome-scale metabolic model of an organism or community that the file does not name. It holds 16 reactions and 23 genes.
The model file names no subsystems; reactions are grouped by the subsystem or pathway that their identifiers have in BiGG, VMH, KEGG or MetaCyc, so a group may be only a fragment of its pathway.

reaction | equation | compartment | EC | gene rule | PMID
aspartate kinase | L-Aspartate + ATP <-> 4-Phospho-L-aspartate + ADP | cytosol | 2.7.2.4 | PP_4473 | -
aspartate semialdehyde dehydrogenase | L-Aspartate 4-semialdehyde + Nicotinamide adenine dinucleotide phosphate + Phosphate <-> 4-Phospho-L-aspartate + H+ + Nicotinamide adenine dinucleotide phosphate - reduced | cytosol | 1.2.1.11 | PP_1989 or 12633_01510 | -
L allo threonine dehydrogenase | L-Allo-threonine + Nicotinamide adenine dinucleotide phosphate <-> L-2-Amino-3-oxobutanoate + H+ + Nicotinamide adenine dinucleotide phosphate - reduced | cytosol | 1.1.1.381 | PP_4862 | -
L 2 amino 3 oxobutanoate decarboxylation spontaneous | L-2-Amino-3-oxobutanoate + H+ -> Aminoacetone + CO2 | cytosol | 1.1.1.381 | PP_s0001 | -
aminopropanol dehydrogenase reversible | Aminoacetone + H+ + Nicotinamide adenine dinucleotide - reduced <-> 1-Aminopropan-2-ol + Nicotinamide adenine dinucleotide | cytosol | 1.1.1.75 | - | -
homoserine kinase | ATP + L-Homoserine -> ADP + H+ + O-Phospho-L-homoserine | cytosol | 2.7.1.39 | 12633_00113 | -
threonine synthase | H2O + O-Phospho-L-homoserine -> Phosphate + L-Threonine | cytosol | 4.2.3.1 | 12633_01098 | -
Threonine aldolase | L-Threonine -> Acetaldehyde + Glycine | cytosol | 4.1.2.48, 4.1.2.5 | 12633_00351 | -
succinyl diaminopimelate desuccinylase | H2O + N-Succinyl-LL-2,6-diaminoheptanedioate -> LL-2,6-Diaminoheptanedioate + Succinate | cytosol | 3.5.1.18 | PP_1525 | -
diaminopimelate epimerase | LL-2,6-Diaminoheptanedioate <-> Meso-2,6-Diaminoheptanedioate | cytosol | 5.1.1.7 | 12633_05356 | -
diaminopimelate decarboxylase | Meso-2,6-Diaminoheptanedioate + H+ -> CO2 + L-Lysine | cytosol | 4.1.1.20 | 31800_01635 or 12633_01583 or 12633_05355 or 12633_02002 or 12633_03797 or 12633_04318 | -
succinyldiaminopimelate transaminase | 2-Oxoglutarate + N-Succinyl-LL-2,6-diaminoheptanedioate <-> L-Glutamate + N-Succinyl-2-L-amino-6-oxoheptanedioate | cytosol | 2.6.1.17 | PP_1588 or PP_4481 | -
homoserine dehydrogenase NADPH | L-Homoserine + Nicotinamide adenine dinucleotide phosphate <-> L-Aspartate 4-semialdehyde + H+ + Nicotinamide adenine dinucleotide phosphate - reduced | cytosol | 1.1.1.3 | PP_0664 or hom | -
dihydrodipicolinate synthase | L-Aspartate 4-semialdehyde + Pyruvate -> 2,3-Dihydrodipicolinate + 2 H2O + H+ | cytosol | 4.2.1.52 | PP_1237 | -
dihydrodipicolinate reductase NADPH | 2,3-Dihydrodipicolinate + H+ + Nicotinamide adenine dinucleotide phosphate - reduced -> Nicotinamide adenine dinucleotide phosphate + 2,3,4,5-Tetrahydrodipicolinate | cytosol | 1.3.1.26 | PP_4725 | -
tetrahydrodipicolinate succinylase | H2O + Succinyl-CoA + 2,3,4,5-Tetrahydrodipicolinate -> Coenzyme A + N-Succinyl-2-L-amino-6-oxoheptanedioate | cytosol | 2.3.1.117 | PP_1530 | -

Genes: PP_s0001, PP_1989, 12633_01510, PP_4473, PP_4862, 31800_01635, 12633_01583, 12633_05355, 12633_02002, 12633_03797, 12633_04318, 12633_05356, PP_4725, PP_1237, 12633_00113, PP_1525, PP_1588, PP_4481, PP_1530, 12633_01098, 12633_00351, PP_0664, hom